SRR9206458.asm1 (Gibbons-Lab/2021_microbiome_course_data): Nucleotides and nucleic acids
Organism: an organism or community that the file does not name
10 reactions and 6 genes.
The model file names no subsystems; reactions are grouped by the subsystem or pathway that their identifiers have in BiGG, VMH, KEGG or MetaCyc, so a group may be only a fragment of its pathway.

1. 3  nucleotidase  guanosine 3  phosphate (3NUCLE4), EC 3.1.3.6
   Guanosine 3 phosphate + H2O ⇌ Guanosine + Phosphate  (cytosol)
   Genes: k141_51_344
   Rhea 27862, 27863; KEGG R02148; MetaNetX MNXR94936

2. Deoxycytidine kinase (ADADir), EC 2.7.1.145, 2.7.1.213, 2.7.1.74
   ATP + Deoxycytidine → ADP + DCMP + H+  (cytosol)
   Genes: k141_35_32
   Rhea 46040, 46041; KEGG R01666; MetaNetX MNXR95433

3. Deoxyinosine kinase (DINSK)
   ATP + Deoxyinosine → ADP + DIMP C10H12N4O7P + H+  (cytosol)
   Genes: k141_14_38
   MetaNetX MNXR97464

4. NAD kinase  GTP (NADK1), EC 2.7.1.23
   GTP + NAD+ → GDP + H+ + NADP+  (cytosol)
   Genes: k141_48_15
   MetaNetX MNXR101883

5. NAD kinase  dATP (NADK2), EC 2.7.1.23
   DATP + NAD+ → DADP + H+ + NADP+  (cytosol)
   Genes: k141_48_15
   MetaNetX MNXR101884

6. NAD kinase  dGTP (NADK3), EC 2.7.1.23
   DGTP + NAD+ → DGDP + H+ + NADP+  (cytosol)
   Genes: k141_48_15
   MetaNetX MNXR101885

7. NAD kinase  dCTP (NADK4), EC 2.7.1.23
   DCTP + NAD+ → DCDP + H+ + NADP+  (cytosol)
   Genes: k141_48_15
   MetaNetX MNXR101886

8. NAD kinase  dTTP (NADK5), EC 2.7.1.23
   DTTP + NAD+ → DTDP + H+ + NADP+  (cytosol)
   Genes: k141_48_15
   MetaNetX MNXR101887

9. Phosphoribosylformylglycinamidine synthase (PRFGS_1), EC 6.3.5.3
   ATP + N2-Formyl-N1-(5-phospho-D-ribosyl)glycinamide + L-Glutamine + H2O → ADP + 2-(Formamido)-N1-(5-phospho-D-ribosyl)acetamidine + L-Glutamate + 2 H+ + Phosphate  (cytosol)
   Genes: k141_15_20
   Rhea 17129, 17130; MetaNetX MNXR138721

10. Phosphoribosylaminoimidazole synthetase (PRAIS_1), EC 6.3.3.1
   ATP + 2-(Formamido)-N1-(5-phospho-D-ribosyl)acetamidine → ADP + 5-amino-1-(5-phospho-D-ribosyl)imidazole + H+ + Phosphate  (cytosol)
   Genes: k141_15_17
   Rhea 23032, 23033; MetaNetX MNXR138720